Cardiolipin Biosynthesis CL(i-16:0/a-17:0/a-21:0/i-24:0) (PW578748)

Organism: Bos taurus
Category: Metabolic
Propagated by homology from PW375077

Description:
Cardiolipin (CL) is an important component of the inner mitochondrial membrane where it constitutes about 20% of the total lipid composition. It is essential for the optimal function of numerous enzymes that are involved in mitochondrial energy metabolism (Wikipedia). Cardiolipin biosynthesis occurs mainly in the mitochondria, but there also exists an alternative synthesis route for CDP-diacylglycerol that takes place in the endoplasmic reticulum. This second route may supplement this pathway. All membrane-localized enzymes are coloured dark green in the image. First, dihydroxyacetone phosphate (or glycerone phosphate) from glycolysis is used by the cytosolic enzyme glycerol-3-phosphate dehydrogenase [NAD(+)] to synthesize sn-glycerol 3-phosphate. Second, the mitochondrial outer membrane enzyme glycerol-3-phosphate acyltransferase esterifies an acyl-group to the sn-1 position of sn-glycerol 3-phosphate to form 1-acyl-sn-glycerol 3-phosphate (lysophosphatidic acid or LPA). Third, the enzyme 1-acyl-sn-glycerol-3-phosphate acyltransferase converts LPA into phosphatidic acid (PA or 1,2-diacyl-sn-glycerol 3-phosphate) by esterifying an acyl-group to the sn-2 position of the glycerol backbone. PA is then transferred to the inner mitochondrial membrane to continue cardiolipin synthesis. Fourth, magnesium-dependent phosphatidate cytidylyltransferase catalyzes the conversion of PA into CDP-diacylglycerol. Fifth, CDP-diacylglycerol--glycerol-3-phosphate 3-phosphatidyltransferase synthesizes phosphatidylglycerophosphate (PGP). Sixth, phosphatidylglycerophosphatase and protein-tyrosine phosphatase dephosphorylates PGP to form phosphatidylglycerol (PG). Last, cardiolipin synthase catalyzes the synthesis of cardiolipin by transferring a phosphatidyl group from a second CDP-diacylglycerol to PG. It requires a divalent metal cation cofactor.

Reactions among these elements:
1. Dihydroxyacetone phosphate + NADH => Glycerol 3-phosphate + NAD; enzyme: Glycerol-3-phosphate dehydrogenase [NAD(+)], cytoplasmic (GPD1)

Proteins:
Glycerol-3-phosphate dehydrogenase [NAD(+)], cytoplasmic (GPD1, Q5EA88); Glycerol-3-phosphate dehydrogenase [NAD(+)], cytoplasmic (GPD1, Q2HJE6); Phosphatidate cytidylyltransferase 2 (CDS2, A0JNC1); CDP-diacylglycerol--glycerol-3-phosphate 3-phosphatidyltransferase, mitochondrial (PGS1, Q2KJ28); Glycerol-3-phosphate acyltransferase; 1-Acyl-sn-glycerol-3-phosphate acyltransferase epsilon; Phosphatidylglycerophosphatase and protein-tyrosine phosphatase 1; Cardiolipin synthase

Genes in the diagram:
GPAM, AGPAT4, PTPMT1, CRLS1

Metabolites:
Anteisoheptadecanoyl-CoA; CDP-DG(a-21:0/i-24:0); CDP-DG(i-16:0/a-17:0); Coenzyme A; Cytidine monophosphate; Cytidine triphosphate; Dihydroxyacetone phosphate; Glycerol 3-phosphate; Hydrogen Ion; Isohexadecanoyl-CoA; NAD; NADH; PG(16:0/16:0); Phosphate; Pyrophosphate; Water